Histidine metabolism in an organism or community that the file does not name
Subsystem of Pseudomonas_E_yamanorum_MAG_02__testmultiplegenomes_RAST_fbamodel_SEED_model (TheMEMOLab/SalmonMicrobialGenomeAtlas_SMGA), a genome-scale metabolic model of an organism or community that the file does not name. It holds 13 reactions and 23 genes.
The model file names no subsystems; reactions are grouped by the subsystem or pathway that their identifiers have in BiGG, VMH, KEGG or MetaCyc, so a group may be only a fragment of its pathway.

1. 5-Amino-2-oxopentanoate:2-oxoglutarate aminotransferase, EC 2.6.1.9
   2-Oxoglutarate + L-histidinol-phosphate <-> L-Glutamate + imidazole acetol-phosphate  (cytosol_0)
   Genes: Pseudomonas_E_yamanorum_MAG_02__testmultiplegenomes.RAST.CDS.1397

2. N-Formimino-L-glutamate iminohydrolase, EC 3.5.3.13
   H2O + N-Formimino-L-glutamate <-> NH3 + N-Formyl-L-glutamate  (cytosol_0)
   Genes: Pseudomonas_E_yamanorum_MAG_02__testmultiplegenomes.RAST.CDS.297

3. 1 5 phospho D ribosyl ATP diphosphate phospho alpha D ribosyl transferase, EC 2.4.2.17
   ATP + PRPP -> PPi + H+ + Phosphoribosyl-ATP  (cytosol_0)
   Genes: (Pseudomonas_E_yamanorum_MAG_02__testmultiplegenomes.RAST.CDS.4695 or Pseudomonas_E_yamanorum_MAG_02__testmultiplegenomes.RAST.CDS.5452) or Pseudomonas_E_yamanorum_MAG_02__testmultiplegenomes.RAST.CDS.2453

4. Phosphoribosyl-ATP pyrophosphohydrolase, EC 3.6.1.31
   H2O + Phosphoribosyl-ATP -> PPi + 2 H+ + Phosphoribosyl-AMP  (cytosol_0)
   Genes: Pseudomonas_E_yamanorum_MAG_02__testmultiplegenomes.RAST.CDS.1486

5. 1-(5-phospho-D-ribosyl)-AMP 1,6-hydrolase, EC 3.5.4.19
   H2O + Phosphoribosyl-AMP <-> phosphoribosylformiminoaicar-phosphate  (cytosol_0)
   Genes: Pseudomonas_E_yamanorum_MAG_02__testmultiplegenomes.RAST.CDS.1487

6. N 5 Phospho D ribosylformimino 5 amino 1 5 phospho D ribosyl 4 imidazolecarboxamide ketol isomerase, EC 5.3.1.16
   H+ + phosphoribosylformiminoaicar-phosphate <-> phosphoribulosylformimino-AICAR-phosphate  (cytosol_0)
   Genes: Pseudomonas_E_yamanorum_MAG_02__testmultiplegenomes.RAST.CDS.1475

7. Imidazole-glycerol-3-phosphate synthase, EC 2.4.2.-, 4.1.3.-, 4.3.2.10
   L-Glutamine + phosphoribulosylformimino-AICAR-phosphate -> L-Glutamate + 2 H+ + D-erythro-imidazol-glycerol-phosphate + AICAR  (cytosol_0)
   Genes: (Pseudomonas_E_yamanorum_MAG_02__testmultiplegenomes.RAST.CDS.1001 or Pseudomonas_E_yamanorum_MAG_02__testmultiplegenomes.RAST.CDS.1473) or Pseudomonas_E_yamanorum_MAG_02__testmultiplegenomes.RAST.CDS.1476

8. D-erythro-1-(Imidazol-4-yl)glycerol 3-phosphate hydro-lyase, EC 4.2.1.19
   D-erythro-imidazol-glycerol-phosphate -> H2O + imidazole acetol-phosphate  (cytosol_0)
   Genes: Pseudomonas_E_yamanorum_MAG_02__testmultiplegenomes.RAST.CDS.1000

9. L-Histidinol-phosphate phosphohydrolase, EC 3.1.3.15
   H2O + L-histidinol-phosphate -> Phosphate + L-Histidinol  (cytosol_0)
   Genes: Pseudomonas_E_yamanorum_MAG_02__testmultiplegenomes.RAST.CDS.3342

10. L-Histidinol:NAD+ oxidoreductase, EC 1.1.1.23
   NAD + L-Histidinol <-> NADH + H+ + L-Histidinal  (cytosol_0)
   Genes: Pseudomonas_E_yamanorum_MAG_02__testmultiplegenomes.RAST.CDS.1398

11. L-Histidinal:NAD+ oxidoreductase, EC 1.1.1.23
   H2O + NAD + L-Histidinal -> NADH + 2 H+ + L-Histidine  (cytosol_0)
   Genes: Pseudomonas_E_yamanorum_MAG_02__testmultiplegenomes.RAST.CDS.1398

12. Imidazole acetaldehyde:NAD+ oxidoreductase, EC 1.2.1.3
   H2O + NAD + Imidazole acetaldehyde -> NADH + 2 H+ + 4-Imidazoleacetate  (cytosol_0)
   Genes: Pseudomonas_E_yamanorum_MAG_02__testmultiplegenomes.RAST.CDS.1624 or Pseudomonas_E_yamanorum_MAG_02__testmultiplegenomes.RAST.CDS.829 or Pseudomonas_E_yamanorum_MAG_02__testmultiplegenomes.RAST.CDS.2797 or Pseudomonas_E_yamanorum_MAG_02__testmultiplegenomes.RAST.CDS.2431 or Pseudomonas_E_yamanorum_MAG_02__testmultiplegenomes.RAST.CDS.2426 or Pseudomonas_E_yamanorum_MAG_02__testmultiplegenomes.RAST.CDS.2626 or Pseudomonas_E_yamanorum_MAG_02__testmultiplegenomes.RAST.CDS.254 or Pseudomonas_E_yamanorum_MAG_02__testmultiplegenomes.RAST.CDS.1424

13. 4,5-Dihydro-4-oxo-5-imidazolepropanoate hydro-lyase, EC 4.2.1.49
   H+ + 4-Imidazolone-5-propanoate <-> H2O + Urocanate  (cytosol_0)
   Genes: Pseudomonas_E_yamanorum_MAG_02__testmultiplegenomes.RAST.CDS.895

Genes: Pseudomonas_E_yamanorum_MAG_02__testmultiplegenomes.RAST.CDS.1397, Pseudomonas_E_yamanorum_MAG_02__testmultiplegenomes.RAST.CDS.297, Pseudomonas_E_yamanorum_MAG_02__testmultiplegenomes.RAST.CDS.4695, Pseudomonas_E_yamanorum_MAG_02__testmultiplegenomes.RAST.CDS.5452, Pseudomonas_E_yamanorum_MAG_02__testmultiplegenomes.RAST.CDS.2453, Pseudomonas_E_yamanorum_MAG_02__testmultiplegenomes.RAST.CDS.3342, Pseudomonas_E_yamanorum_MAG_02__testmultiplegenomes.RAST.CDS.1398, Pseudomonas_E_yamanorum_MAG_02__testmultiplegenomes.RAST.CDS.1487, Pseudomonas_E_yamanorum_MAG_02__testmultiplegenomes.RAST.CDS.1475, Pseudomonas_E_yamanorum_MAG_02__testmultiplegenomes.RAST.CDS.1001, Pseudomonas_E_yamanorum_MAG_02__testmultiplegenomes.RAST.CDS.1473, Pseudomonas_E_yamanorum_MAG_02__testmultiplegenomes.RAST.CDS.1476, Pseudomonas_E_yamanorum_MAG_02__testmultiplegenomes.RAST.CDS.1624, Pseudomonas_E_yamanorum_MAG_02__testmultiplegenomes.RAST.CDS.829, Pseudomonas_E_yamanorum_MAG_02__testmultiplegenomes.RAST.CDS.2797, Pseudomonas_E_yamanorum_MAG_02__testmultiplegenomes.RAST.CDS.2431, Pseudomonas_E_yamanorum_MAG_02__testmultiplegenomes.RAST.CDS.2426, Pseudomonas_E_yamanorum_MAG_02__testmultiplegenomes.RAST.CDS.2626, Pseudomonas_E_yamanorum_MAG_02__testmultiplegenomes.RAST.CDS.254, Pseudomonas_E_yamanorum_MAG_02__testmultiplegenomes.RAST.CDS.1424, Pseudomonas_E_yamanorum_MAG_02__testmultiplegenomes.RAST.CDS.1486, Pseudomonas_E_yamanorum_MAG_02__testmultiplegenomes.RAST.CDS.895, Pseudomonas_E_yamanorum_MAG_02__testmultiplegenomes.RAST.CDS.1000